One subsystem of Lactobacillus pentosus KCA1 (Tjmoutinho/Lactobacillus), a genome-scale metabolic model of Lactiplantibacillus pentosus KCA1: 7 reactions and 7 genes.
The model file names no subsystems; reactions are grouped by the subsystem or pathway that their identifiers have in BiGG, VMH, KEGG or MetaCyc, so a group may be only a fragment of its pathway.

reaction | equation | compartment | EC | gene rule | PMID
rxn04723 | H2O + NAD + 3-Methylsalicylaldehyde <=> NADH + 2 H+ + 3-Methylsalicylate | cytosol | 1.2.1.- | 1136177_._4_._peg_._2047 | -
(2-naphthyl)methanol:NAD+ oxidoreductase | NAD + (2-Naphthyl)methanol <=> NADH + H+ + 2-Naphthaldehyde | cytosol | 1.1.1.1 | 1136177_._4_._peg_._1034 or 1136177_._4_._peg_._1196 or 1136177_._4_._peg_._1971 or 1136177_._4_._peg_._2467 or 1136177_._4_._peg_._2556 or 1136177_._4_._peg_._3064 | -
rxn04737 | H2O + NAD + 2-Naphthaldehyde <=> NADH + 2 H+ + 2-Naphthoic acid | cytosol | 1.2.1.- | 1136177_._4_._peg_._2047 | -
salicylaldehyde:NAD+ oxidoreductase | H2O + NAD + Salicylaldehyde <=> NADH + 2 H+ + SALC | cytosol | 1.2.1.-, 1.2.1.65 | 1136177_._4_._peg_._2047 | -
1-hydroxymethylnaphthalene:NAD+ oxidoreductase | NAD + 1-Naphthalenemethanol <=> NADH + H+ + 1-Naphthaldehyde | cytosol | 1.1.1.1 | 1136177_._4_._peg_._1034 or 1136177_._4_._peg_._1196 or 1136177_._4_._peg_._1971 or 1136177_._4_._peg_._2467 or 1136177_._4_._peg_._2556 or 1136177_._4_._peg_._3064 | -
rxn04727 | H2O + NAD + 1-Naphthaldehyde <=> NADH + 2 H+ + 1-Naphthoic acid | cytosol | 1.2.1.- | 1136177_._4_._peg_._2047 | -
rxn04744 | H2O + NAD + 4-Hydroxymethylsalicylaldehyde <=> NADH + 2 H+ + 4-Hydroxymethylsalicylate | cytosol | 1.2.1.- | 1136177_._4_._peg_._2047 | -

Genes: 1136177_._4_._peg_._2047, 1136177_._4_._peg_._1034, 1136177_._4_._peg_._1196, 1136177_._4_._peg_._1971, 1136177_._4_._peg_._2467, 1136177_._4_._peg_._2556, 1136177_._4_._peg_._3064

Subsystem: Naphthalene degradation